One subsystem of 17485 (SBRG/Pseudomonas_putida_GEMs), a genome-scale metabolic model of an organism or community that the file does not name: 4 reactions and 4 genes.
The model file names no subsystems; reactions are grouped by the subsystem or pathway that their identifiers have in BiGG, VMH, KEGG or MetaCyc, so a group may be only a fragment of its pathway.

reaction | equation | compartment | EC | gene rule | PMID
gnnuc | Guanosine + H2O => Guanine + D-Ribose | cytosol | 3.2.2.1, 3.2.2.8 | Nuh | -
DGTP:pyruvate 2-O-phosphotransferase, cytosol | DGDP + H+ + Phosphoenolpyruvate => DGTP + Pyruvate | cytosol | 2.7.1.40 | PP_1362 | -
Phosphoribosylaminoimidazolesuccinocarboxamide synthase, | 5-amino-1-(5-phospho-D-ribosyl)imidazole-4-carboxylate + L-Aspartate + ATP => (S)-2-[5-Amino-1-(5-phospho-D-ribosyl)imidazole-4-carboxamido]succinate + ADP + H+ + Phosphate | cytosol | 6.3.2.6 | PP_1240 | -
Ureidoglycine aminohydrolase | H2O + H+ + Ureidoglycine => Ammonium + (-)-Ureidoglycolate | mitochondrion | 3.5.3.9 | 12633_03048 | -

Genes: Nuh, PP_1362, PP_1240, 12633_03048

Subsystem: Purine metabolism